Pathway: Metabolic pathways - Salinivibrio kushneri (part 7 of 7)
KEGG pathway sks01100
Organism: Salinivibrio kushneri (Prokaryotes > Bacteria > other Gammaproteobacteria > Salinivibrio)
Derived from the reference map by orthology, which does not show that the pathway is active here.

Further reactions:
L-Glutamate 5-semialdehyde <=> L-Glutamate. L-Glutamate 5-semialdehyde + NAD+ + H2O <=> L-Glutamate + NADH + H+ (R00245, EC 1.2.1.88). Catalysed by RHH-type transcriptional regulator, proline utilization regulon repressor / proline dehydrogenase / delta 1-pyrroline-5-carboxylate dehydrogenase: putA.
3'-Phosphoadenylyl sulfate <=> Adenylyl sulfate. 3'-Phosphoadenylyl sulfate + H2O <=> Adenylyl sulfate + Orthophosphate (R00508, EC 3.1.3.7). Catalysed by 3'(2'), 5'-bisphosphate nucleotidase: cysQ (FCN78_12415).
Raffinose <=> Melibiose. Raffinose + H2O <=> Melibiose + D-Fructose (R02410, EC 3.2.1.26). Catalysed by beta-fructofuranosidase: FCN78_14085.
Stachyose <=> D-Gal alpha 1->6D-Gal alpha 1->6D-Glucose. Stachyose + H2O <=> D-Gal alpha 1->6D-Gal alpha 1->6D-Glucose + D-Fructose (R03635, EC 3.2.1.26). Catalysed by beta-fructofuranosidase: FCN78_14085.
sn-Glycerol 3-phosphate <=> Glycerone phosphate. sn-Glycerol 3-phosphate + NAD+ <=> Glycerone phosphate + NADH + H+ (R00842, EC 1.1.1.94). Catalysed by glycerol-3-phosphate dehydrogenase (NAD(P)+): gpsA (FCN78_01020).
sn-Glycerol 3-phosphate <=> Glycerone phosphate. sn-Glycerol 3-phosphate + NADP+ <=> Glycerone phosphate + NADPH + H+ (R00844, EC 1.1.1.94). Catalysed by glycerol-3-phosphate dehydrogenase (NAD(P)+): gpsA.
sn-Glycerol 3-phosphate <=> Glycerol. ATP + Glycerol <=> ADP + sn-Glycerol 3-phosphate (R00847, EC 2.7.1.30). Catalysed by glycerol kinase: glpK (FCN78_14425).
sn-Glycerol 3-phosphate <=> Glycerone phosphate. sn-Glycerol 3-phosphate + FAD <=> Glycerone phosphate + FADH2 (R00848, EC 1.1.5.3). Catalysed by glycerol-3-phosphate dehydrogenase: glpA (FCN78_08010), FCN78_14420; glycerol-3-phosphate dehydrogenase subunit B: glpB (FCN78_08005); glycerol-3-phosphate dehydrogenase subunit C: glpC (FCN78_08000).
sn-Glycerol 3-phosphate <=> 1-Acyl-sn-glycerol 3-phosphate. Acyl phosphate + sn-Glycerol 3-phosphate <=> 1-Acyl-sn-glycerol 3-phosphate + Orthophosphate (R12241, EC 2.3.1.275). Catalysed by acyl phosphate:glycerol-3-phosphate acyltransferase: plsY (FCN78_01760).
1,2-Diacyl-sn-glycerol <=> Phosphatidate. ATP + 1,2-Diacyl-sn-glycerol <=> ADP + Phosphatidate (R02240, EC 2.7.1.107). Catalysed by diacylglycerol kinase (ATP): FCN78_15120.
N-Acetyl-D-glucosamine 6-phosphate <=> D-Glucosamine 6-phosphate. N-Acetyl-D-glucosamine 6-phosphate + H2O <=> D-Glucosamine 6-phosphate + Acetate (R02059, EC 3.5.1.25). Catalysed by N-acetylglucosamine-6-phosphate deacetylase: nagA (FCN78_04625).
N-Acetyl-D-glucosamine 6-phosphate <=> N-Acetylmuramic acid 6-phosphate. (R)-Lactate + N-Acetyl-D-glucosamine 6-phosphate <=> N-Acetylmuramic acid 6-phosphate + H2O (R08555, EC 4.2.1.126). Catalysed by N-acetylmuramic acid 6-phosphate etherase: murQ (FCN78_14730).
Globotriaosylceramide <=> Globoside. H2O + Globoside <=> N-Acetyl-D-galactosamine + Globotriaosylceramide (R05963, EC 3.2.1.52). Catalysed by hexosaminidase: FCN78_08335, FCN78_12360.
GM3 <=> GM2. GM2 + H2O <=> GM3 + N-Acetyl-D-galactosamine (R06004, EC 3.2.1.52). Catalysed by hexosaminidase: FCN78_08335, FCN78_12360.
CDP-diacylglycerol <=> Phosphatidylglycerophosphate. CDP-diacylglycerol + sn-Glycerol 3-phosphate <=> CMP + Phosphatidylglycerophosphate (R01801, EC 2.7.8.5). Catalysed by CDP-diacylglycerol---glycerol-3-phosphate 3-phosphatidyltransferase: pgsA (FCN78_07455).
Phosphatidylglycerophosphate <=> Phosphatidylglycerol. Phosphatidylglycerophosphate + H2O <=> Phosphatidylglycerol + Orthophosphate (R02029, EC 3.1.3.27). Catalysed by phosphatidylglycerophosphatase A: pgpA (FCN78_09950).
Cardiolipin <=> Phosphatidylglycerol. 2 Phosphatidylglycerol <=> Cardiolipin + Glycerol (R07390, EC 2.7.8.-). Catalysed by cardiolipin synthase A/B: cls (FCN78_05335).
Cardiolipin <=> Phosphatidylglycerol. Phosphatidylglycerol + Phosphatidylethanolamine <=> Cardiolipin + Ethanolamine (R11062, EC 2.7.8.-). Catalysed by cardiolipin synthase C: FCN78_07850.
D-Glucose 6-phosphate <=> D-Fructose 6-phosphate (R00771, EC 5.3.1.9). Catalysed by glucose-6-phosphate isomerase: FCN78_11685.
Lactosylceramide sulfate <=> Gangliotriaosylceramide-II3 sulfate. Gangliotriaosylceramide-II3 sulfate + H2O <=> Lactosylceramide sulfate + N-Acetyl-D-galactosamine (R12963, EC 3.2.1.52). Catalysed by hexosaminidase: FCN78_08335, FCN78_12360.
Cys-Gly <=> Glycine + L-Cysteine. Cys-Gly + H2O <=> L-Cysteine + Glycine (R00899, EC 3.4.11.1, 3.4.11.2, 3.4.11.23, 3.4.13.-). Catalysed by leucyl aminopeptidase: pepA (FCN78_02025); aminopeptidase N: pepN (FCN78_06740); dipeptidase D: FCN78_03625; PepB aminopeptidase: pepB (FCN78_10110).
Glutathione <=> R-S-Glutathione. RX + Glutathione <=> Halide + R-S-Glutathione (R03522, EC 2.5.1.18). Catalysed by glutathione S-transferase: FCN78_09240, FCN78_14470, FCN78_14475.
R-S-Cysteinylglycine <=> S-Substituted L-cysteine. R-S-Cysteinylglycine + H2O <=> S-Substituted L-cysteine + Glycine (R04951, EC 3.4.11.1, 3.4.11.2, 3.4.11.23, 3.4.13.-). Catalysed by leucyl aminopeptidase: pepA; aminopeptidase N: pepN; dipeptidase D: FCN78_03625; PepB aminopeptidase: pepB.
Glutathione disulfide <=> Glutathione. 2 Glutathione + NADP+ <=> Glutathione disulfide + NADPH + H+ (R00115, EC 1.8.1.7). Catalysed by glutathione reductase (NADPH): gorA (FCN78_00265).
Glutathione disulfide <=> Glutathione. 2 Glutathione + ROOH <=> Glutathione disulfide + H2O + ROH (R12578, EC 1.11.1.27). Catalysed by glutathione-dependent peroxiredoxin: FCN78_01210; glutaredoxin/glutathione-dependent peroxiredoxin: FCN78_06055.
Pyridoxal <=> Pyridoxal phosphate. Pyridoxal phosphate + H2O <=> Pyridoxal + Orthophosphate (R00173, EC 3.1.3.74). Catalysed by sugar-phosphatase / pyridoxal phosphatase: FCN78_00365.
4-Hydroxy-2-oxoglutarate <=> Glyoxylate. 4-Hydroxy-2-oxoglutarate <=> Pyruvate + Glyoxylate (R00470, EC 4.1.3.42). Catalysed by 2-dehydro-3-deoxyphosphogluconate aldolase / (4S)-4-hydroxy-2-oxoglutarate aldolase: FCN78_14340.
L-Asparagine <=> L-Aspartate. L-Asparagine + H2O <=> L-Aspartate + Ammonia (R00485, EC 3.5.1.1). Catalysed by L-asparaginase: ansA (FCN78_09235).
L-Asparagine <=> L-Aspartate. ATP + L-Aspartate + L-Glutamine + H2O <=> AMP + Diphosphate + L-Asparagine + L-Glutamate (R00578, EC 6.3.5.4). Catalysed by asparagine synthase (glutamine-hydrolysing): FCN78_04610.
ITP <=> IDP. ITP + H2O <=> IDP + Orthophosphate (R00719, EC 3.6.1.73). Catalysed by inosine/xanthosine triphosphatase: yjjX (FCN78_10460).
ITP <=> IMP. ITP + H2O <=> IMP + Diphosphate (R00720, EC 3.6.1.66). Catalysed by XTP/dITP diphosphohydrolase: rdgB; nucleoside triphosphate diphosphatase: mazG.
ITP <=> IDP. ATP + IDP <=> ADP + ITP (R00722, EC 2.7.4.6). Catalysed by nucleoside-diphosphate kinase: FCN78_10105.
Ethanol <=> Acetaldehyde. Ethanol + NAD+ <=> Acetaldehyde + NADH + H+ (R00754, EC 1.1.1.1). Catalysed by S-(hydroxymethyl)glutathione dehydrogenase / alcohol dehydrogenase: FCN78_14145; acetaldehyde dehydrogenase / alcohol dehydrogenase: adhE; alcohol dehydrogenase: yiaY.
D-Ribose <=> D-Ribose 5-phosphate. ATP + D-Ribose <=> ADP + D-Ribose 5-phosphate (R01051, EC 2.7.1.15). Catalysed by ribokinase: rbsK (FCN78_08385).
ADP-ribose <=> D-Ribose 5-phosphate. ADP-ribose + H2O <=> AMP + D-Ribose 5-phosphate (R01054, EC 3.6.1.13, 3.6.1.-). Catalysed by ADP-ribose diphosphatase: FCN78_11210, FCN78_13590; ADP compounds hydrolase: nudE (FCN78_12420).
Histamine <=> L-Histidine. L-Histidine <=> Histamine + CO2 (R01167, EC 4.1.1.22). Catalysed by histidine decarboxylase: FCN78_07785.
Butanal <=> Butanoyl-CoA. Butanal + CoA + NAD+ <=> Butanoyl-CoA + NADH + H+ (R01172, EC 1.2.1.10). Catalysed by acetaldehyde dehydrogenase / alcohol dehydrogenase: adhE.
O-Acetyl-L-homoserine <=> L-Homocysteine. O-Acetyl-L-homoserine + Hydrogen sulfide <=> L-Homocysteine + Acetate (R01287, EC 2.5.1.49). Catalysed by O-acetylhomoserine (thiol)-lyase: FCN78_01165.
Acyl-[acyl-carrier protein] <=> trans-2,3-Dehydroacyl-[acyl-carrier protein]. Acyl-[acyl-carrier protein] + NADP+ <=> trans-2,3-Dehydroacyl-[acyl-carrier protein] + NADPH + H+ (R01404, EC 1.3.1.10). Catalysed by enoyl-[acyl-carrier protein] reductase I: fabI.
5-Methylcytosine <=> Thymine. 5-Methylcytosine + H2O <=> Thymine + Ammonia (R01411, EC 3.5.4.1). Catalysed by cytosine/creatinine deaminase: FCN78_06030.
Cob(I)alamin <=> Cobamide coenzyme. ATP + Cob(I)alamin <=> Triphosphate + Cobamide coenzyme (R01492, EC 2.5.1.17). Catalysed by cob(I)alamin adenosyltransferase: cobO.
Deoxycytidine <=> dCMP. dCMP + H2O <=> Deoxycytidine + Orthophosphate (R01664, EC 3.1.3.5, 3.1.3.89, 3.1.3.-). Catalysed by 5'-nucleotidase: FCN78_13335; 5'/3'-nucleotidase: surE; 5'-deoxynucleotidase: FCN78_09410; pyrimidine 5'-nucleotidase: FCN78_04480; 5'-nucleotidase / UDP-sugar diphosphatase: FCN78_03980.
Pyridoxal <=> Pyridoxamine. Pyridoxamine + H2O + Oxygen <=> Pyridoxal + Ammonia + Hydrogen peroxide (R01710, EC 1.4.3.5). Catalysed by pyridoxamine 5'-phosphate oxidase: pdxH.
Pyridoxal <=> Pyridoxine. Pyridoxine + Oxygen <=> Pyridoxal + Hydrogen peroxide (R01711, EC 1.4.3.5). Catalysed by pyridoxamine 5'-phosphate oxidase: pdxH.
(R)-S-Lactoylglutathione <=> (R)-Lactate. (R)-S-Lactoylglutathione + H2O <=> Glutathione + (R)-Lactate (R01736, EC 3.1.2.6). Catalysed by hydroxyacylglutathione hydrolase: gloB (FCN78_03455), FCN78_07165.
O-Acetyl-L-homoserine <=> L-Homoserine. Acetyl-CoA + L-Homoserine <=> CoA + O-Acetyl-L-homoserine (R01776, EC 2.3.1.31). Catalysed by homoserine O-succinyltransferase/O-acetyltransferase: metA.
O-Acetyl-L-homoserine <=> L-Homocysteine. O-Acetyl-L-homoserine + Thiosulfate + Thioredoxin + H+ <=> L-Homocysteine + Sulfite + Thioredoxin disulfide + Acetate (R02026). Catalysed by cystathionine gamma-synthase: metB; O-acetylhomoserine (thiol)-lyase: FCN78_01165.
Imidazole-4-acetaldehyde <=> Imidazole-4-acetate. Imidazole-4-acetaldehyde + NAD+ + H2O <=> Imidazole-4-acetate + NADH + H+ (R04065, EC 1.2.1.3). Catalysed by aldehyde dehydrogenase (NAD+): FCN78_06130.
Mannitol <=> D-Mannitol 1-phosphate. D-Mannitol 1-phosphate + H2O <=> Mannitol + Orthophosphate (R02167, EC 3.1.3.22). Catalysed by mannitol-1-/sugar-/sorbitol-6-/2-deoxyglucose-6-phosphatase: hxpB (FCN78_06415).
Nicotinamide-beta-riboside <=> Nicotinamide. Nicotinamide-beta-riboside + Orthophosphate <=> Nicotinamide + alpha-D-Ribose 1-phosphate (R02294, EC 2.4.2.1). Catalysed by purine-nucleoside phosphorylase: deoD.
Nicotinamide-beta-riboside <=> Nicotinamide D-ribonucleotide. Nicotinamide D-ribonucleotide + H2O <=> Nicotinamide-beta-riboside + Orthophosphate (R02323, EC 3.1.3.5). Catalysed by 5'-nucleotidase: FCN78_13335; 5'/3'-nucleotidase: surE; 5'-nucleotidase / UDP-sugar diphosphatase: FCN78_03980.
Nicotinamide D-ribonucleotide <=> NAD+. NAD+ + H2O <=> AMP + Nicotinamide D-ribonucleotide (R00103, EC 3.6.1.22, 3.6.1.9). Catalysed by NAD+ diphosphatase: nudC; nucleoside triphosphate diphosphatase: mazG.
Nicotinamide D-ribonucleotide <=> NAD+. ATP + Nicotinamide D-ribonucleotide <=> Diphosphate + NAD+ (R00137, EC 2.7.7.18). Catalysed by nicotinate-nucleotide adenylyltransferase: FCN78_13395.
Nicotinamide D-ribonucleotide <=> Nicotinate D-ribonucleotide. Nicotinamide D-ribonucleotide + H2O <=> Nicotinate D-ribonucleotide + Ammonia (R02322, EC 3.5.1.42). Catalysed by nicotinamide-nucleotide amidase: FCN78_02835.
Deoxycytidine <=> Deoxyuridine. Deoxycytidine + H2O <=> Deoxyuridine + Ammonia (R02485, EC 3.5.4.5). Catalysed by cytidine deaminase: cdd.
Deoxyuridine <=> dUMP. ATP + Deoxyuridine <=> ADP + dUMP (R02099, EC 2.7.1.21). Catalysed by thymidine kinase: FCN78_04855.
Deoxyuridine <=> dUMP. dUMP + H2O <=> Deoxyuridine + Orthophosphate (R02102, EC 3.1.3.5, 3.1.3.89, 3.1.3.-). Catalysed by 5'-nucleotidase: FCN78_13335; 5'/3'-nucleotidase: surE; 5'-deoxynucleotidase: FCN78_09410; pyrimidine 5'-nucleotidase: FCN78_04480; 5'-nucleotidase / UDP-sugar diphosphatase: FCN78_03980.
Deoxyuridine <=> Uracil. Deoxyuridine + Orthophosphate <=> Uracil + 2-Deoxy-D-ribose 1-phosphate (R02484, EC 2.4.2.3, 2.4.2.4, 2.4.2.1). Catalysed by uridine phosphorylase: FCN78_05665; thymidine phosphorylase: deoA; purine-nucleoside phosphorylase: deoD.
(R)-S-Lactoylglutathione <=> Methylglyoxal. (R)-S-Lactoylglutathione <=> Glutathione + Methylglyoxal (R02530, EC 4.4.1.5). Catalysed by lactoylglutathione lyase: gloA (FCN78_09135).
beta-D-Fructose 6-phosphate <=> alpha-D-Glucose 6-phosphate. alpha-D-Glucose 6-phosphate <=> beta-D-Fructose 6-phosphate (R02740, EC 5.3.1.9). Catalysed by glucose-6-phosphate isomerase: FCN78_11685.
2-Deoxy-D-ribose 1-phosphate <=> 2-Deoxy-D-ribose 5-phosphate (R02749, EC 5.4.2.7). Catalysed by phosphopentomutase: FCN78_10510.
2-Deoxy-D-ribose 5-phosphate <=> D-Glyceraldehyde 3-phosphate. 2-Deoxy-D-ribose 5-phosphate <=> D-Glyceraldehyde 3-phosphate + Acetaldehyde (R01066, EC 4.1.2.4). Catalysed by deoxyribose-phosphate aldolase: deoC (FCN78_10520).
2-Deoxy-D-ribose 5-phosphate <=> Deoxyribose. 2-Deoxy-D-ribose 5-phosphate + ADP <=> Deoxyribose + ATP (R02750, EC 2.7.1.15). Catalysed by ribokinase: rbsK.
3-Oxoacyl-[acyl-carrier protein] <=> (3R)-3-Hydroxyacyl-[acyl-carrier protein]. (3R)-3-Hydroxyacyl-[acyl-carrier protein] + NADP+ <=> 3-Oxoacyl-[acyl-carrier protein] + NADPH + H+ (R02767, EC 1.1.1.100). Catalysed by 3-oxoacyl-[acyl-carrier protein] reductase: fabG, FCN78_14600.
(3R)-3-Hydroxyacyl-[acyl-carrier protein] <=> trans-2,3-Dehydroacyl-[acyl-carrier protein]. (3R)-3-Hydroxyacyl-[acyl-carrier protein] <=> trans-2,3-Dehydroacyl-[acyl-carrier protein] + H2O (R10208, EC 4.2.1.59). Catalysed by 3-hydroxyacyl-[acyl-carrier protein] dehydratase / trans-2-decenoyl-[acyl-carrier protein] isomerase: fabA; 3-hydroxyacyl-[acyl-carrier-protein] dehydratase: fabZ.
UDP-N-acetylmuramoyl-L-alanine <=> UDP-N-acetylmuramoyl-L-alanyl-D-glutamate. ATP + UDP-N-acetylmuramoyl-L-alanine + D-Glutamate <=> ADP + Orthophosphate + UDP-N-acetylmuramoyl-L-alanyl-D-glutamate (R02783, EC 6.3.2.9). Catalysed by UDP-N-acetylmuramoylalanine--D-glutamate ligase: murD (FCN78_02110).
UDP-N-acetylmuramoyl-L-alanyl-gamma-D-glutamyl-L-lysine <=> UDPMurNAc(oyl-L-Ala-D-gamma-Glu-L-Lys-D-Ala-D-Ala). ATP + UDP-N-acetylmuramoyl-L-alanyl-gamma-D-glutamyl-L-lysine + D-Alanyl-D-alanine <=> ADP + Orthophosphate + UDPMurNAc(oyl-L-Ala-D-gamma-Glu-L-Lys-D-Ala-D-Ala) (R04573, EC 6.3.2.10). Catalysed by UDP-N-acetylmuramoyl-tripeptide--D-alanyl-D-alanine ligase: murF.
UDPMurNAc(oyl-L-Ala-D-gamma-Glu-L-Lys-D-Ala-D-Ala) <=> MurAc(oyl-L-Ala-D-gamma-Glu-L-Lys-D-Ala-D-Ala)-diphospho-undecaprenol. UDPMurNAc(oyl-L-Ala-D-gamma-Glu-L-Lys-D-Ala-D-Ala) + di-trans,poly-cis-Undecaprenyl phosphate <=> UMP + MurAc(oyl-L-Ala-D-gamma-Glu-L-Lys-D-Ala-D-Ala)-diphospho-undecaprenol (R05629, EC 2.7.8.13). Catalysed by phospho-N-acetylmuramoyl-pentapeptide-transferase: mraY.
MurAc(oyl-L-Ala-D-gamma-Glu-L-Lys-D-Ala-D-Ala)-diphospho-undecaprenol <=> Undecaprenyl-diphospho-N-acetylmuramoyl-(N-acetylglucosamine)-L-alanyl-gamma-D-glutamyl-L-lysyl-D-alanyl-D-alanine. MurAc(oyl-L-Ala-D-gamma-Glu-L-Lys-D-Ala-D-Ala)-diphospho-undecaprenol + UDP-N-acetyl-alpha-D-glucosamine <=> Undecaprenyl-diphospho-N-acetylmuramoyl-(N-acetylglucosamine)-L-alanyl-gamma-D-glutamyl-L-lysyl-D-alanyl-D-alanine + UDP (R05662, EC 2.4.1.227). Catalysed by UDP-N-acetylglucosamine--N-acetylmuramyl-(pentapeptide) pyrophosphoryl-undecaprenol N-acetylglucosamine transferase: murG.
XTP <=> Xanthosine 5'-phosphate. XTP + H2O <=> Xanthosine 5'-phosphate + Diphosphate (R02720, EC 3.6.1.66). Catalysed by XTP/dITP diphosphohydrolase: rdgB.
Pantetheine <=> Pantetheine 4'-phosphate. ATP + Pantetheine <=> ADP + Pantetheine 4'-phosphate (R02971, EC 2.7.1.33). Catalysed by type I pantothenate kinase: FCN78_12330.
N-Formyl-L-aspartate <=> L-Aspartate. N-Formyl-L-aspartate + H2O <=> Formate + L-Aspartate (R00526, EC 3.5.1.15). Catalysed by aspartoacylase: FCN78_15040.
UDP-N-acetylmuramoyl-L-alanine <=> UDP-N-acetylmuramate. ATP + UDP-N-acetylmuramate + L-Alanine <=> ADP + Orthophosphate + UDP-N-acetylmuramoyl-L-alanine (R03193, EC 6.3.2.8). Catalysed by UDP-N-acetylmuramate--alanine ligase: murC (FCN78_02125).
O-Acetyl-L-homoserine <=> L-Cystathionine. O-Acetyl-L-homoserine + L-Cysteine <=> L-Cystathionine + Acetate (R03217, EC 2.5.1.48). Catalysed by cystathionine gamma-synthase: metB.
4-Trimethylammoniobutanal <=> 4-Trimethylammoniobutanoate. 4-Trimethylammoniobutanal + NAD+ + H2O <=> 4-Trimethylammoniobutanoate + NADH + H+ (R03283, EC 1.2.1.3). Catalysed by aldehyde dehydrogenase (NAD+): FCN78_06130.
2',3'-Cyclic AMP <=> 3'-AMP. 2',3'-Cyclic AMP + H2O <=> 3'-AMP (R03537, EC 3.1.4.16). Catalysed by 2',3'-cyclic-nucleotide 2'-phosphodiesterase / 3'-nucleotidase: FCN78_11595.
3'-AMP <=> Adenosine. 3'-AMP + H2O <=> Adenosine + Orthophosphate (R01562, EC 3.1.3.6). Catalysed by 2',3'-cyclic-nucleotide 2'-phosphodiesterase / 3'-nucleotidase: FCN78_11595; 5'/3'-nucleotidase: surE.
2',3'-Cyclic UMP <=> 3'-UMP. 2',3'-Cyclic UMP + H2O <=> 3'-UMP (R03538, EC 3.1.4.16). Catalysed by 2',3'-cyclic-nucleotide 2'-phosphodiesterase / 3'-nucleotidase: FCN78_11595.
3'-UMP <=> Uridine. 3'-UMP + H2O <=> Uridine + Orthophosphate (R01877, EC 3.1.3.6). Catalysed by 2',3'-cyclic-nucleotide 2'-phosphodiesterase / 3'-nucleotidase: FCN78_11595; 5'/3'-nucleotidase: surE.
Carbamate <=> Carbamoyl phosphate. ATP + Carbamate <=> ADP + Carbamoyl phosphate (R01395, EC 2.7.2.2, 6.3.5.5). Catalysed by carbamate kinase: arcC; carbamoyl-phosphate synthase large subunit: carB; carbamoyl-phosphate synthase small subunit: carA.
Glutaminyl-tRNA <=> L-Glutamine. ATP + L-Glutamine + tRNA(Gln) <=> AMP + Diphosphate + Glutaminyl-tRNA (R03652, EC 6.1.1.18). Catalysed by glutaminyl-tRNA synthetase: glnS (FCN78_04640).
Phylloquinone <=> Phylloquinol. Phylloquinone + NADH + H+ <=> Phylloquinol + NAD+ (R03816, EC 1.6.5.2). Catalysed by NAD(P)H dehydrogenase (quinone): wrbA.
2',3'-Cyclic CMP <=> 3'-CMP. 2',3'-Cyclic CMP + H2O <=> 3'-CMP (R03929, EC 3.1.4.16). Catalysed by 2',3'-cyclic-nucleotide 2'-phosphodiesterase / 3'-nucleotidase: FCN78_11595.
3'-CMP <=> Cytidine. 3'-CMP + H2O <=> Cytidine + Orthophosphate (R02370, EC 3.1.3.6). Catalysed by 2',3'-cyclic-nucleotide 2'-phosphodiesterase / 3'-nucleotidase: FCN78_11595; 5'/3'-nucleotidase: surE.
3-Hydroxyisovaleryl-CoA <=> 3-Methylcrotonyl-CoA. 3-Hydroxyisovaleryl-CoA <=> 3-Methylcrotonyl-CoA + H2O (R04137, EC 4.2.1.17). Catalysed by 3-hydroxyacyl-CoA dehydrogenase / enoyl-CoA hydratase / 3-hydroxybutyryl-CoA epimerase: fadJ; 3-hydroxyacyl-CoA dehydrogenase / enoyl-CoA hydratase / 3-hydroxybutyryl-CoA epimerase / enoyl-CoA isomerase: fadB.
Globoside <=> alpha-D-Galactosyl-(1->4)-beta-D-galactosyl-(1->4)-beta-D-glucosyl-(1<->1)-ceramide. alpha-D-Galactosyl-(1->4)-beta-D-galactosyl-(1->4)-beta-D-glucosyl-(1<->1)-ceramide + N-Acetyl-D-galactosamine <=> Globoside + H2O (R04184, EC 3.2.1.52). Catalysed by hexosaminidase: FCN78_08335, FCN78_12360.
(2S,3S)-3-Hydroxy-2-methylbutanoyl-CoA <=> 2-Methylacetoacetyl-CoA. (2S,3S)-3-Hydroxy-2-methylbutanoyl-CoA + NAD+ <=> 2-Methylacetoacetyl-CoA + NADH + H+ (R04203, EC 1.1.1.35). Catalysed by 3-hydroxyacyl-CoA dehydrogenase / enoyl-CoA hydratase / 3-hydroxybutyryl-CoA epimerase: fadJ; 3-hydroxyacyl-CoA dehydrogenase / enoyl-CoA hydratase / 3-hydroxybutyryl-CoA epimerase / enoyl-CoA isomerase: fadB.
(2S,3S)-3-Hydroxy-2-methylbutanoyl-CoA <=> 2-Methylbut-2-enoyl-CoA. (2S,3S)-3-Hydroxy-2-methylbutanoyl-CoA <=> 2-Methylbut-2-enoyl-CoA + H2O (R04204, EC 4.2.1.17). Catalysed by 3-hydroxyacyl-CoA dehydrogenase / enoyl-CoA hydratase / 3-hydroxybutyryl-CoA epimerase: fadJ; 3-hydroxyacyl-CoA dehydrogenase / enoyl-CoA hydratase / 3-hydroxybutyryl-CoA epimerase / enoyl-CoA isomerase: fadB.
N-Acetyl-D-galactosaminyl-(N-acetylneuraminyl)-D-galactosyl-D-glucosylceramide <=> GM3. N-Acetyl-D-galactosaminyl-(N-acetylneuraminyl)-D-galactosyl-D-glucosylceramide + H2O <=> GM3 + N-Acetyl-D-galactosamine (R04586, EC 3.2.1.52). Catalysed by hexosaminidase: FCN78_08335, FCN78_12360.
5-Hydroxyindoleacetaldehyde <=> 5-Hydroxyindoleacetate. 5-Hydroxyindoleacetaldehyde + NAD+ + H2O <=> 5-Hydroxyindoleacetate + H+ + NADH (R04903, EC 1.2.1.3). Catalysed by aldehyde dehydrogenase (NAD+): FCN78_06130.
Se-Methyl-L-selenocysteine <=> Methaneselenol. Se-Methyl-L-selenocysteine + H2O <=> Pyruvate + Ammonia + Methaneselenol (R09366, EC 4.4.1.1). Catalysed by cystathionine gamma-lyase: FCN78_08375.
L-Selenocysteine <=> L-Selenocystathionine. O-Phosphorylhomoserine + L-Selenocysteine <=> L-Selenocystathionine + Orthophosphate (R04944, EC 2.5.1.48). Catalysed by cystathionine gamma-synthase: metB.
L-Selenocystathionine <=> Selenohomocysteine. L-Selenocystathionine + H2O <=> Selenohomocysteine + Ammonia + Pyruvate (R04941, EC 4.4.1.13). Catalysed by cysteine-S-conjugate beta-lyase: metC.
Selenohomocysteine <=> L-Selenomethionine. Selenohomocysteine + 5-Methyltetrahydropteroyltri-L-glutamate <=> L-Selenomethionine + Tetrahydropteroyltri-L-glutamate (R09365, EC 2.1.1.13, 2.1.1.14). Catalysed by 5-methyltetrahydrofolate--homocysteine methyltransferase: metH; 5-methyltetrahydropteroyltriglutamate--homocysteine methyltransferase: metE.
L-Selenomethionine <=> Methaneselenol. L-Selenomethionine + H2O <=> Methaneselenol + Ammonia + 2-Oxobutanoate (R04770, EC 4.4.1.1). Catalysed by cystathionine gamma-lyase: FCN78_08375.
L-Selenomethionine <=> Selenomethionyl-tRNA(Met). ATP + L-Selenomethionine + tRNA(Met) <=> AMP + Diphosphate + Selenomethionyl-tRNA(Met) (R04773, EC 6.1.1.10). Catalysed by methionyl-tRNA synthetase: metG (FCN78_04940).
L-Selenocysteine <=> L-Selenocystathionine. O-Succinyl-L-homoserine + L-Selenocysteine <=> L-Selenocystathionine + Succinate (R04946, EC 2.5.1.48). Catalysed by cystathionine gamma-synthase: metB.
GA2 <=> Lactosylceramide. GA2 + H2O <=> Lactosylceramide + N-Acetyl-D-galactosamine (R03492, EC 3.2.1.52). Catalysed by hexosaminidase: FCN78_08335, FCN78_12360.
2',3'-Cyclic GMP <=> Guanosine 3'-phosphate. 2',3'-Cyclic GMP + H2O <=> Guanosine 3'-phosphate (R05135, EC 3.1.4.16). Catalysed by 2',3'-cyclic-nucleotide 2'-phosphodiesterase / 3'-nucleotidase: FCN78_11595.
Guanosine 3'-phosphate <=> Guanosine. Guanosine 3'-phosphate + H2O <=> Guanosine + Orthophosphate (R02148, EC 3.1.3.6). Catalysed by 2',3'-cyclic-nucleotide 2'-phosphodiesterase / 3'-nucleotidase: FCN78_11595; 5'/3'-nucleotidase: surE.
trans-3-Chloroacrylic acid <=> trans-3-Chloroallyl aldehyde. trans-3-Chloroallyl aldehyde + H2O <=> trans-3-Chloroacrylic acid + 2 H+ (R05237, EC 1.2.1.3). Catalysed by aldehyde dehydrogenase (NAD+): FCN78_06130.
trans-3-Chloroallyl aldehyde <=> trans-3-Chloro-2-propene-1-ol. trans-3-Chloro-2-propene-1-ol + NAD+ <=> trans-3-Chloroallyl aldehyde + NADH + H+ (R05233, EC 1.1.1.1). Catalysed by S-(hydroxymethyl)glutathione dehydrogenase / alcohol dehydrogenase: FCN78_14145; acetaldehyde dehydrogenase / alcohol dehydrogenase: adhE; alcohol dehydrogenase: yiaY.
cis-3-Chloroacrylic acid <=> cis-3-Chloroallyl aldehyde. cis-3-Chloroallyl aldehyde + H2O <=> cis-3-Chloroacrylic acid + 2 H+ (R05238, EC 1.2.1.3). Catalysed by aldehyde dehydrogenase (NAD+): FCN78_06130.
cis-3-Chloroallyl aldehyde <=> cis-3-Chloro-2-propene-1-ol. cis-3-Chloro-2-propene-1-ol + NAD+ <=> cis-3-Chloroallyl aldehyde + NADH + H+ (R05234, EC 1.1.1.1). Catalysed by S-(hydroxymethyl)glutathione dehydrogenase / alcohol dehydrogenase: FCN78_14145; acetaldehyde dehydrogenase / alcohol dehydrogenase: adhE; alcohol dehydrogenase: yiaY.
Chloroacetic acid <=> Chloroacetaldehyde. Chloroacetaldehyde + NAD+ + H2O <=> Chloroacetic acid + NADH + H+ (R05286, EC 1.2.1.3). Catalysed by aldehyde dehydrogenase (NAD+): FCN78_06130.
Reduced riboflavin <=> Riboflavin. Reduced riboflavin + NADP+ <=> Riboflavin + NADPH + H+ (R05707, EC 1.5.1.41). Catalysed by NAD(P)H-flavin reductase: FCN78_00305.
L-Allothreonine <=> Glycine. L-Allothreonine <=> Glycine + Acetaldehyde (R06171, EC 4.1.2.48). Catalysed by threonine aldolase: ltaE.
(R)-Lipoate <=> Lipoyl-AMP. ATP + (R)-Lipoate <=> Diphosphate + Lipoyl-AMP (R07770, EC 6.3.1.20). Catalysed by lipoate---protein ligase: FCN78_06495.
Reduced riboflavin <=> Riboflavin. Reduced riboflavin + NAD+ <=> Riboflavin + NADH + H+ (R09750, EC 1.5.1.41). Catalysed by NAD(P)H-flavin reductase: FCN78_00305.
(S)-2-Aminobutanoate <=> 2-Oxobutanoate. (S)-2-Aminobutanoate + 2-Oxoglutarate <=> 2-Oxobutanoate + L-Glutamate (R10991, EC 2.6.1.42). Catalysed by branched-chain amino acid aminotransferase: ilvE.
(S)-2-Aminobutanoate <=> gamma-L-Glutamyl-L-2-aminobutyrate. ATP + L-Glutamate + (S)-2-Aminobutanoate <=> ADP + Orthophosphate + gamma-L-Glutamyl-L-2-aminobutyrate (R10993, EC 6.3.2.2). Catalysed by glutamate---cysteine ligase: FCN78_02920.
gamma-L-Glutamyl-L-2-aminobutyrate <=> Ophthalmate. ATP + gamma-L-Glutamyl-L-2-aminobutyrate + Glycine <=> ADP + Orthophosphate + Ophthalmate (R10994, EC 6.3.2.3). Catalysed by glutathione synthase: gshB.
(R)-Lipoate <=> Enzyme N6-(lipoyl)lysine. ATP + (R)-Lipoate + [Lipoyl-carrier protein]-L-lysine <=> Protein N6-(lipoyl)lysine + AMP + Diphosphate (R11143, EC 6.3.1.20). Catalysed by lipoate---protein ligase: FCN78_06495.
Isomaltose <=> D-Glucose. Isomaltose + H2O <=> alpha-D-Glucose + D-Glucose (R01718, EC 3.2.1.10). Catalysed by oligo-1,6-glucosidase: FCN78_13740.
H. pylori KDO2-lipid IVA <=> Stearoyl-KDO2-lipid IVA. Octadecanoyl-[acyl-carrier protein] + H. pylori KDO2-lipid IVA <=> Stearoyl-KDO2-lipid IVA + Acyl-carrier protein (R12193, EC 2.3.1.-). Catalysed by Kdo2-lipid IVA lauroyltransferase/acyltransferase: lpxL.
Acyl-[acyl-carrier protein] <=> Acyl phosphate. Acyl-[acyl-carrier protein] + Orthophosphate <=> Acyl phosphate + Acyl-carrier protein (R12240, EC 2.3.1.274). Catalysed by phosphate acyltransferase: plsX (FCN78_08255).
(R)-Lipoate <=> Lipoylprotein. ATP + (R)-Lipoate + Glycine cleavage system H <=> Lipoylprotein + AMP + Diphosphate (R12433, EC 6.3.1.20). Catalysed by lipoate---protein ligase: FCN78_06495.
Dihydrolipoate <=> Dihydrolipoyl-AMP. ATP + Dihydrolipoate <=> Dihydrolipoyl-AMP + Diphosphate (R12434). Catalysed by lipoate---protein ligase: FCN78_06495.
Acyl-[acyl-carrier protein] + Malonyl-[acyl-carrier protein] <=> 3-Oxoacyl-[acyl-carrier protein] + CO2 + Acyl-carrier protein (R02768, EC 2.3.1.179, 2.3.1.41). Catalysed by 3-oxoacyl-[acyl-carrier-protein] synthase I: fabB; 3-oxoacyl-[acyl-carrier-protein] synthase II: fabF.

Other genes on the map:
ccoN (FCN78_06655): cytochrome-c oxidase, cbb3-type subunit I [K00404; EC 7.1.1.9]
ccoO (FCN78_06650): cytochrome-c oxidase, cbb3-type subunit II [K00405]
ccoP (FCN78_06640): cytochrome-c oxidase, cbb3-type subunit III [K00406]
FCN78_06645: cbb3-type cytochrome c oxidase subunit 3 [K00407]
petA (FCN78_01915): ubiquinol-cytochrome c reductase iron-sulfur subunit [K00411; EC 7.1.1.8]
FCN78_01920: cytochrome bc complex cytochrome b subunit [K00412]
FCN78_01925: cytochrome c1 [K00413]
cydX (FCN78_08810): cytochrome bd-I oxidase subunit CydX [K00424; EC 7.1.1.7]
FCN78_13215: acyl-CoA desaturase [K00507; EC 1.14.19.1]
atpB (FCN78_13045): F0F1 ATP synthase subunit A [K02108]
atpF (FCN78_13035): F0F1 ATP synthase subunit B [K02109]
atpE (FCN78_13040): F0F1 ATP synthase subunit C [K02110]
atpA (FCN78_13025): F0F1 ATP synthase subunit alpha [K02111; EC 7.1.2.2, 7.2.2.1]
atpD (FCN78_13015): F0F1 ATP synthase subunit beta [K02112; EC 7.1.2.2, 7.2.2.1]
atpH (FCN78_13030): F0F1 ATP synthase subunit delta [K02113]
atpC (FCN78_13010): F0F1 ATP synthase subunit epsilon [K02114]
atpG (FCN78_13020): F0F1 ATP synthase subunit gamma [K02115]
FCN78_00490: cytochrome c oxidase assembly protein [K02258]
ctaD (FCN78_00485): cytochrome c oxidase subunit I [K02274; EC 7.1.1.9]
coxB (FCN78_00480): cytochrome c oxidase subunit II [K02275; EC 7.1.1.9]
FCN78_00495: cytochrome c oxidase subunit 3 [K02276; EC 7.1.1.9]
FCN78_04630: glucosamine-6-phosphate deaminase [K02564; EC 3.5.99.6]
waaF (FCN78_00970): lipopolysaccharide heptosyltransferase II [K02843; EC 2.4.99.24]
FCN78_02090: peptidoglycan glycosyltransferase FtsI [K03587; EC 3.4.16.4]
FCN78_07310: NAD(P)/FAD-dependent oxidoreductase [K03885; EC 1.6.5.9]
mrcB (FCN78_02340): penicillin-binding protein 1B [K05365; EC 2.4.99.28, 3.4.16.4]
FCN78_01220: PBP1A family penicillin-binding protein [K05366; EC 2.4.99.28, 3.4.16.4]
mrdA (FCN78_03690): penicillin-binding protein 2 [K05515; EC 3.4.16.4]
FCN78_03675: D-alanyl-D-alanine carboxypeptidase [K07258; EC 3.4.16.4]
dacB (FCN78_10765): D-alanyl-D-alanine carboxypeptidase/D-alanyl-D-alanine-endopeptidase [K07259; EC 3.4.16.4, 3.4.21.-]
FCN78_05535: hypothetical protein [K24843]
FCN78_14990: fumarylacetoacetate hydrolase family protein [K29029; EC 5.3.2.2]

Modules complete in this genome:
Valine/isoleucine biosynthesis, pyruvate => valine / 2-oxobutanoate => isoleucine (M00019)
Serine biosynthesis, glycerate-3P => serine (M00020)
Cysteine biosynthesis, serine => cysteine (M00021)
Shikimate pathway, phosphoenolpyruvate + erythrose-4P => chorismate (M00022)
Phenylalanine biosynthesis, chorismate => phenylpyruvate => phenylalanine (M00024)
Tyrosine biosynthesis, chorismate => HPP => tyrosine (M00025)
Riboflavin biosynthesis, plants and bacteria, GTP => riboflavin/FMN/FAD (M00125)
Tetrahydrofolate biosynthesis, GTP => THF (M00126)
Fumarate reductase, prokaryotes (M00150)
C10-C20 isoprenoid biosynthesis, bacteria (M00364)
Histidine biosynthesis, PRPP => histidine (M00026)
Thiamine biosynthesis, prokaryotes, AIR (+ DXP/tyrosine) => TMP/TPP (M00127)
De novo purine biosynthesis, PRPP + glutamine => IMP (M00048)
Adenine ribonucleotide biosynthesis, IMP => ADP,ATP (M00049)
Guanine ribonucleotide biosynthesis, IMP => GDP,GTP (M00050)
De novo pyrimidine biosynthesis, glutamine (+ PRPP) => UMP (M00051)
Pyrimidine ribonucleotide biosynthesis, UMP => UDP/UTP,CDP/CTP (M00052)
Cytochrome c oxidase, cbb3-type (M00156)
Ectoine biosynthesis, aspartate => ectoine (M00033)
Deoxyribonucleotide biosynthesis, ADP/GDP/CDP/UDP => dATP/dGTP/dCTP/dUTP (M00053)
beta-Oxidation, acyl-CoA synthesis (M00086)
KDO2-lipid A biosynthesis, Raetz pathway, LpxL-LpxM type (M00060)
CMP-KDO biosynthesis, ribulose-5P => CMP-KDO (M00063)
ADP-LDmanHep biosynthesis, sedoheptulose-7P => ADP-LDmanHep (M00064)
C1-unit interconversion, prokaryotes (M00140)
Cytochrome bd ubiquinol oxidase (M00153)
Tyrosine degradation, tyrosine => homogentisate (M00044)
Histidine degradation, histidine => N-formiminoglutamate => glutamate (M00045)
Succinate dehydrogenase, prokaryotes (M00149)
Citrate cycle, first carbon oxidation, oxaloacetate => 2-oxoglutarate (M00010)
Citrate cycle, second carbon oxidation, 2-oxoglutarate => oxaloacetate (M00011)
Glyoxylate cycle (M00012)
Glycolysis, core module involving three-carbon compounds (M00002)
Gluconeogenesis, oxaloacetate => fructose-6P (M00003)
Pentose phosphate pathway (Pentose phosphate cycle) (M00004)
PRPP biosynthesis, ribose-5P => PRPP (M00005)
Pentose phosphate pathway, oxidative phase, glucose-6P => ribulose-5P (M00006)
NAD biosynthesis, aspartate => quinolinate => NAD (M00115)
Menaquinone biosynthesis, chorismate (+ polyprenyl-PP) => menaquinol (M00116)
Ubiquinone biosynthesis, prokaryotes, chorismate (+ polyprenyl-PP) => ubiquinol (M00117)
Glutathione biosynthesis, glutamate => glutathione (M00118)
Pentose phosphate pathway, non-oxidative phase, fructose-6P => ribose-5P (M00007)
Entner-Doudoroff pathway, glucose-6P => glyceraldehyde-3P + pyruvate (M00008)
Citrate cycle (TCA cycle, Krebs cycle) (M00009)
Proline biosynthesis, glutamate => proline (M00015)
Lysine biosynthesis, succinyl-DAP pathway, aspartate => lysine (M00016)
Methionine biosynthesis, aspartate => homoserine => methionine (M00017)
Threonine biosynthesis, aspartate => homoserine => threonine (M00018)
Coenzyme A biosynthesis, pantothenate => CoA (M00120)
Heme biosynthesis, plants and bacteria, glutamate => heme (M00121)
Biotin biosynthesis, pimeloyl-ACP/CoA => biotin (M00123)
Pyridoxal phosphate biosynthesis, erythrose-4P => pyridoxal-P (M00124)
C5 isoprenoid biosynthesis, non-mevalonate pathway (M00096)
Assimilatory sulfate reduction, sulfate => H2S (M00176)
Cytochrome bc1 complex respiratory unit (M00151)
Cytochrome c oxidase, prokaryotes (M00155)
Betaine biosynthesis, choline => betaine (M00555)
Glycine cleavage system (M00621)
Isoleucine biosynthesis, threonine => 2-oxobutanoate => isoleucine (M00570)
Pimeloyl-ACP biosynthesis, BioC-BioH pathway, malonyl-ACP => pimeloyl-ACP (M00572)
F-type ATPase, prokaryotes and chloroplasts (M00157)
Phosphate acetyltransferase-acetate kinase pathway, acetyl-CoA => acetate (M00579)
Leucine biosynthesis, 2-oxoisovalerate => 2-oxoisocaproate (M00432)
Fatty acid biosynthesis, initiation (M00082)
Fatty acid biosynthesis, elongation (M00083)
CAM (Crassulacean acid metabolism), dark (M00168)
Pyruvate oxidation, pyruvate => acetyl-CoA (M00307)
beta-Oxidation (M00087)
Phosphatidylethanolamine (PE) biosynthesis, PA => PS => PE (M00093)
Arginine biosynthesis, ornithine => arginine (M00844)
Siroheme biosynthesis, glutamyl-tRNA => siroheme (M00846)
Glycogen degradation, glycogen => glucose-6P (M00855)
dTDP-L-Rha biosynthesis, Glc-1P => dTDP-L-Rha (M00793)
Lipoic acid biosynthesis, plants and bacteria, octanoyl-ACP => dihydrolipoyl-E2/H (M00881)
Proline degradation, proline => glutamate (M00970)
UDP-GlcNAc biosynthesis, prokaryotes, Fru-6P => UDP-GlcNAc (M00909)
Ectoine degradation, ectoine => aspartate (M00919)
Ubiquinone biosynthesis, O2-independent, prokaryotes, chorismate (+ polyprenyl-PP) => ubiquinol (M00989)
UDP-MurNAc biosynthesis, Fru-6P => UDP-MurNAc (M00995)
PreQ1 biosynthesis, GTP => 7-Aminomethyl-7-deazaguanine (M00988)
UDP-GlcA/GalA biosynthesis, UDP-Glc => UDP-GlcA => UDP-GalA (M00999)
UDP-ManNAcA biosynthesis, UDP-GlcNAc => UDP-ManNAcA (M01014)
Methylcitrate cycle (M00982)
